AGORA2 Escherichia coli O104 H4 str 01 09591: Purine catabolism
Organism: Escherichia coli O104 H4 str 01 09591
17 reactions and 25 genes.

1. 5aizc decarboxylase, EC 4.1.1.21
   5-amino-1-(5-phospho-D-ribosyl)imidazole-4-carboxylate + H+ => 5-amino-1-(5-phospho-D-ribosyl)imidazole + CO2  (cytosol)
   Genes: (HUSEC41_RS02795 and HUSEC41_RS02790) or HUSEC41_RS02790 or HUSEC41_RS02795

2. 5-Hydroxyisourate amidohydrolase
   5-Hydroxyisourate + H2O <=> 5-Hydroxy-2-oxo-4-ureido-2,5-dihydro-1H-imidazole-5-carboxylate + H+  (cytosol)
   Genes: HUSEC41_RS06185 or WP_000126556.1

3. Adenosine Deaminase, EC 3.5.4.4
   Adenosine + H2O + H+ => Inosine + Ammonium  (cytosol)
   Genes: HUSEC41_RS09190 or WP_000567490.1

4. Purine-Nucleoside Phosphorylase (Inosine), EC 2.4.2.1, 2.4.2.15
   Inosine + phosphate <=> Hypoxanthine + alpha-D-Ribose 1-phosphate  (cytosol)
   Genes: HUSEC41_RS25350 or HUSEC41_RS13820 or (WP_000224877.1 or WP_000084573.1)

5. Purine-Nucleoside Phosphorylase (Deoxyinosine), EC 2.4.2.1, 2.4.2.4
   Deoxyinosine + phosphate <=> 2-Deoxy-D-ribose 1-phosphate + Hypoxanthine  (cytosol)
   Genes: HUSEC41_RS25350 or HUSEC41_RS13820 or (WP_000224877.1 or WP_000084573.1)

6. Purine-Nucleoside Phosphorylase (Deoxyadenosine), EC 2.4.2.1
   2-deoxyadenosine + phosphate <=> 2-Deoxy-D-ribose 1-phosphate + Adenine  (cytosol)
   Genes: HUSEC41_RS25350 or HUSEC41_RS13820 or (WP_000084573.1 or WP_000224877.1)

7. Purine-Nucleoside Phosphorylase (Deoxyguanosine), EC 2.4.2.1, 2.4.2.4
   Deoxyguanosine + phosphate <=> 2-Deoxy-D-ribose 1-phosphate + Guanine  (cytosol)
   Genes: HUSEC41_RS25350 or HUSEC41_RS13820 or (WP_000224877.1 or WP_000084573.1)

8. Guanine Deaminase, EC 3.5.4.3
   Guanine + H2O + H+ => Ammonium + Xanthine  (cytosol)
   Genes: (WP_001307382.1 or HUSEC41_RS16290) or (HUSEC41_RS09190 or WP_000567490.1)

9. Xanthine phosphoribosyltransferase, reversible, EC 2.4.2.22, 2.4.2.8
   Diphosphate + Xanthosine 5-phosphate <=> 5-Phospho-alpha-D-ribose 1-diphosphate + Xanthine  (cytosol)
   Genes: HUSEC41_RS00645 or HUSEC41_RS01310 or WP_001291990.1

10. Xanthine:NAD+ Oxidoreductase, EC 1.17.1.4
   H2O + NAD+ + Xanthine => H+ + NADH + Urate  (cytosol)
   Genes: HUSEC41_RS01465 or (HUSEC41_RS16210 and HUSEC41_RS16215 and HUSEC41_RS16205)

11. Purine-Nucleoside Phosphorylase (Guanosine), EC 2.4.2.1, 2.4.2.15
   Guanosine + phosphate <=> Guanine + alpha-D-Ribose 1-phosphate  (cytosol)
   Genes: HUSEC41_RS25350 or HUSEC41_RS13820 or (WP_000224877.1 or WP_000084573.1)

12. Purine nucleoside:orthophosphate ribosyltransferase
   Nebularine + phosphate <=> Purine + alpha-D-Ribose 1-phosphate  (cytosol)
   Genes: WP_000084573.1 or WP_000224877.1

13. adenosine hydrolase, EC 3.2.2.8
   Adenosine + H2O => Adenine + D-ribose  (cytosol)
   Genes: HUSEC41_RS00145 or HUSEC41_RS12565

14. allantoinase, EC 3.5.2.5
   Allantoin + H2O => allantoate + H+  (cytosol)
   Genes: HUSEC41_RS02740

15. 5-Nucleotidase (IMP), EC 3.1.3.5, 3.1.3.99
   H2O + IMP => Inosine + phosphate  (cytosol)
   Genes: HUSEC41_RS02565

16. ureidoglycolate dehydrogenase, EC 1.1.1.154
   NAD+ + (-)-Ureidoglycolate => H+ + NADH + Oxalureate  (cytosol)
   Genes: (WP_000703879.1 or HUSEC41_RS02765) or (WP_000703879.1 or HUSEC41_RS02765)

17. (S)-urdglyc[c]:nad[c]P+ oxidoreductase, EC 1.1.1.154
   NADP+ + (-)-Ureidoglycolate <=> H+ + NADPH + Oxalureate  (cytosol)
   Genes: (WP_000703879.1 or HUSEC41_RS02765) or (HUSEC41_RS02765 or WP_000703879.1)